One subsystem of Gut microbiome atlas model msp_0897, a genome-scale metabolic model of Candidatus Gastranaerophilales sp3 (metagenomic species pangenome msp_0897): 3 reactions.
The model file names no subsystems; reactions are grouped by the subsystem or pathway that their identifiers have in BiGG, VMH, KEGG or MetaCyc, so a group may be only a fragment of its pathway.

1. L-Glutamate racemase, EC 5.1.1.3
   L-Glutamate <=> D-Glutamate  (cytosol)

2. UDP-N-acetylmuramoyl-L-alanine:D-glutamate ligase(ADP-forming), EC 6.3.2.9
   ATP + D-Glutamate + UDP-N-acetylmuramoyl-L-alanine => ADP + Phosphate + H+ + UDP-N-acetylmuramoyl-L-alanyl-D-glutamate  (cytosol)

3. UDP-N-acetylmuramate:L-alanine ligase (ADP-forming), EC 6.3.2.8
   ATP + L-Alanine + UDP-MurNAc => ADP + Phosphate + H+ + UDP-N-acetylmuramoyl-L-alanine  (cytosol)

Subsystem: D-Glutamine and D-glutamate metabolism